Organism: Mus musculus
Category: Metabolite Pathway / Metabolic

Summary:
A triglyceride (TG, triacylglycerol, TAG, or triacylglyceride) is an ester derived from glycerol and three fatty acids. Triglycerides are the main constituents of body fat in humans and other animals, as well as vegetable fat. They are also present in the blood to enable the bidirectional transference of adipose fat and blood glucose from the liver, and are a major component of human skin oils. (Wikipedia) De novo biosynthesis of triglycerides is also known as the phosphatidic acid pathway, and it is mainly associated with the liver and adipose tissue. All membrane-localized enzymes are coloured dark green in the image. First, dihydroxyacetone phosphate (or glycerone phosphate) from glycolysis is used by the cytosolic enzyme glycerol-3-phosphate dehydrogenase [NAD(+)] to synthesize sn-glycerol 3-phosphate. Second, the mitochondrial outer membrane enzyme glycerol-3-phosphate acyltransferase esterifies an acyl-group to the sn-1 position of sn-glycerol 3-phosphate to form 1-acyl-sn-glycerol 3-phosphate (lysophosphatidic acid or LPA). The next three steps are localized to the endoplasmic reticulum membrane. The enzyme 1-acyl-sn-glycerol-3-phosphate acyltransferase converts LPA into phosphatidic acid (1,2-diacyl-sn-glycerol 3-phosphate) by esterifying an acyl-group to the sn-2 position of the glycerol backbone. Next, magnesium-dependent phosphatidate phosphatase catalyzes the conversion of phosphatidic acid into diacylglycerol. Last, the enzyme diacylglycerol O-acyltransferase synthesizes triacylglycerol from diacylglycerol and a fatty acyl-CoA.

Reactions among these elements:
1. Dihydroxyacetone phosphate + NADH => Glycerol 3-phosphate + NAD; enzyme: Glycerol-3-phosphate dehydrogenase [NAD(+)], cytoplasmic (Gpd1)
2. Pentadecanoyl-CoA + Glycerol 3-phosphate => Coenzyme A + LysoPA(15:0/0:0); enzyme: Glycerol-3-phosphate acyltransferase (Gpam), glycerol-3-phosphate acyltransferase
3. LysoPA(15:0/0:0) + Osbondoyl-CoA => Coenzyme A + PA(15:0/22:5(4Z,7Z,10Z,13Z,16Z)); enzyme: 1-Acyl-sn-glycerol-3-phosphate acyltransferase (Agpat2)
4. PA(15:0/22:5(4Z,7Z,10Z,13Z,16Z)) + Water => DG(15:0/22:5(4Z,7Z,10Z,13Z,16Z)/0:0) + Phosphate; enzyme: Phosphatidate phosphatase (Lpin1)
5. DG(15:0/22:5(4Z,7Z,10Z,13Z,16Z)/0:0) + Eicosatetraenoyl-CoA => TG(15:0/22:5(4Z,7Z,10Z,13Z,16Z)/20:4(8Z,11Z,14Z,17Z)) + Coenzyme A; enzyme: Diacylglycerol O-acyltransferase

Proteins:
Glycerol-3-phosphate dehydrogenase [NAD(+)], cytoplasmic (Gpd1, P13707)

Metabolites:
Coenzyme A; DG(15:0/22:5(4Z,7Z,10Z,13Z,16Z)/0:0); Dihydroxyacetone phosphate; Eicosatetraenoyl-CoA; Glycerol 3-phosphate; Hydrogen Ion; LysoPA(15:0/0:0); NAD; NADH; Osbondoyl-CoA; PA(15:0/22:5(4Z,7Z,10Z,13Z,16Z)); Pentadecanoyl-CoA; Phosphate; TG(15:0/22:5(4Z,7Z,10Z,13Z,16Z)/20:4(8Z,11Z,14Z,17Z)); Water

References:
PMID 3027100, PMID 3755721, PMID 3015943, PMID 1721057, PMID 16682971, PMID 16141072, PMID 9299423, PMID 14656967, PMID 15367102, PMID 11792863, PMID 11138012, PMID 9789033

Pathway: De Novo Triacylglycerol Biosynthesis TG(15:0/22:5(4Z,7Z,10Z,13Z,16Z)/20:4(8Z,11Z,14Z,17Z)) (SMP0132525)